# Teichoic acid biosynthesis - Burkholderia sp. PAMC 28687
KEGG pathway bui00552
Organism: Burkholderia sp. PAMC 28687 (Prokaryotes > Bacteria > Betaproteobacteria > Burkholderia)
Projected from a reference pathway through KEGG orthologs, so not all of it need apply to this organism.
Class: Metabolism > Glycan biosynthesis and metabolism

Reactions:
  di-trans,poly-cis-Undecaprenyl diphosphate => di-trans,poly-cis-Undecaprenyl phosphate. di-trans,poly-cis-Undecaprenyl diphosphate + H2O <=> di-trans,poly-cis-Undecaprenyl phosphate + Orthophosphate (R05627, EC 3.6.1.27). Catalysed by undecaprenyl-diphosphatase: AX768_03980, AX768_10445.
